Folate biosynthesis in Treponema pallidum subsp. pallidum SS14
Subsystem of 455434.6 (emmamglass/PATHGENN), a genome-scale metabolic model of Treponema pallidum subsp. pallidum SS14. It holds 5 reactions and 3 genes.
The model file names no subsystems; reactions are grouped by the subsystem or pathway that their identifiers have in BiGG, VMH, KEGG or MetaCyc, so a group may be only a fragment of its pathway.
The model names genes by KEGG entries, such as ped:ING2D1G_0962. These are probably homologs, not this organism's own genes.

reaction | equation | compartment | EC | gene rule | PMID
Gtp 8,9-Hydrolase | H2O + GTP -> Formamidopyrimidine nucleoside triphosphate + H+ | cytosol | 3.5.4.16 | ped:ING2D1G_0962 or wsu:WS2117 | -
Formamidopyrimidine Nucleoside Triphosphate Amidohydrolase | H2O + Formamidopyrimidine nucleoside triphosphate <-> Formate + 2,5-Diaminopyrimidine nucleoside triphosphate + H+ | cytosol | 3.5.4.16 | ped:ING2D1G_0962 or wsu:WS2117 | -
2,5-Diaminopyrimidine Nucleoside Triphosphate Mutase | 2,5-Diaminopyrimidine nucleoside triphosphate <-> 2,5-Diamino-6-(5'-triphosphoryl-3',4'-trihydroxy-2'-oxopentyl)- amino-4-oxopyrimidine | cytosol | 3.5.4.16 | ped:ING2D1G_0962 or wsu:WS2117 | -
2-Amino-4-Hydroxy-6-(Erythro-1,2,3-Trihydroxypropyl) Dihydropteridine Triphosphate Hydrolase | 2,5-Diamino-6-(5'-triphosphoryl-3',4'-trihydroxy-2'-oxopentyl)- amino-4-oxopyrimidine -> 7,8-Dihydroneopterin 3'-triphosphate + H2O | cytosol | 3.5.4.16 | ped:ING2D1G_0962 or wsu:WS2117 | -
7,8-dihydrofolate synthetase | Dihydropteroate + ATP + L-Glutamate -> Dihydrofolate + ADP + Phosphate + H+ | cytosol | 6.3.2.12, 6.3.2.17 | tpa:TP_0340 | -